Thiamine metabolism in Shigella flexneri 5 str. 8401
Subsystem of Shigella flexneri 5 str. 8401_GCF_000013585.1.seed (wupeng1998/PEAR), a genome-scale metabolic model of Shigella flexneri 5 str. 8401. It holds 9 reactions and 7 genes.
The model file names no subsystems; reactions are grouped by the subsystem or pathway that their identifiers have in BiGG, VMH, KEGG or MetaCyc, so a group may be only a fragment of its pathway.

- ATP + Toxopyrimidine => ADP + H+ + 4-Amino-5-phosphomethyl-2-methylpyrimidine in the cytosol. ATP:4-amino-5-hydroxymethyl-2-methylpyrimidine 5-phosphotransferase (EC 2.7.1.49), encoded by WP_000822271.1.
- ATP + H+ + 4-Amino-5-phosphomethyl-2-methylpyrimidine => ADP + 4-Amino-2-methyl-5-diphosphomethylpyrimidine in the cytosol. ATP:4-amino-2-methyl-5-phosphomethylpyrimidine phosphotransferase (EC 2.7.4.7), encoded by WP_000822271.1.
- 4-Methyl-5--2-phosphoethyl-thiazole + 4-Amino-2-methyl-5-diphosphomethylpyrimidine => PPi + Thiamine phosphate in the cytosol. 2-methyl-4-amino-5-hydroxymethylpyrimidine-diphosphate:4-methyl-5-(2-phosphoethyl)-thiazole 2-methyl-4-aminopyridine-5-methenyltransferase (EC 2.5.1.3), encoded by WP_000284600.1.
- ATP + H+ + Thiamine phosphate => ADP + TPP in the cytosol. ATP:thiamin-phosphate phosphotransferase (EC 2.7.4.16), encoded by WP_000742110.1.
- 2 H+ + 4-Amino-2-methyl-5-diphosphomethylpyrimidine + 2-(2-Carboxy-4-methylthiazol-5-yl)ethyl phosphate => CO2 + PPi + Thiamine phosphate in the cytosol. thiamine-phosphate diphosphorylase (EC 2.5.1.3), encoded by WP_000284600.1.
- S-Adenosyl-L-methionine + AIR <=> Formate + L-Methionine + H+ + CO + 4-Amino-5-phosphomethyl-2-methylpyrimidine + 5'-Deoxyadenosine in the cytosol. thiC (gene name) (EC 4.1.99.17), encoded by WP_001276920.1.
- Pyruvate + H+ + Glyceraldehyde3-phosphate => CO2 + 1-deoxy-D-xylulose5-phosphate in the cytosol. 1-Deoxy-D-xylulose-5-phosphate pyruvate-lyase (carboxylating) (EC 2.2.1.7), encoded by WP_000006824.1.
- ATP + 4-Methyl-5--2-hydroxyethyl-thiazole => ADP + H+ + 4-Methyl-5--2-phosphoethyl-thiazole in the cytosol. ATP:4-methyl-5-(2-hydroxyethyl)-thiazole 2-phosphotransferase (EC 2.7.1.50), encoded by WP_001195611.1.
- ATP + Thiamin => ADP + H+ + Thiamine phosphate in the cytosol. ATP:thiamine phosphotransferase (EC 2.7.1.89), encoded by WP_001116580.1.

Genes: WP_000284600.1, WP_000822271.1, WP_000006824.1, WP_001195611.1, WP_000742110.1, WP_001116580.1, WP_001276920.1